Path2Models BMID000000141665: Glycerolipid metabolism
Organism: Anaplasma marginale (strain St. Maries)
2 reactions and 3 genes.
The model assigns no subsystems; reactions are grouped by the KEGG pathway of their KEGG reaction, so a group may be only a fragment of its pathway. Arrows are two-way because the pipeline did not curate directions.

- a 1,2-diacylglycerol-3-phosphate + CoA <-> 1-acyl-sn-glycerol 3-phosphate + acyl-CoA in the intracellular. acyl-CoA:1-acyl-sn-glycerol-3-phosphate 2-O-acyltransferase (EC 2.3.1.51), encoded by AM1235.
- CoA + 1-acyl-sn-glycerol 3-phosphate <-> acyl-CoA + sn-glycerol 3-phosphate(2-) in the intracellular. acyl-CoA:sn-glycerol-3-phosphate 1-O-acyltransferase (EC 2.3.1.15), encoded by AM1298 or AM870.

Genes: AM1235, AM1298, AM870